Glycine, serine and threonine metabolism in Lactobacillus taiwanensis
Subsystem of Lactobacillus taiwanensis strain 114e (Tjmoutinho/Lactobacillus), a genome-scale metabolic model of Lactobacillus taiwanensis. It holds 7 reactions and 10 genes.
The model file names no subsystems; reactions are grouped by the subsystem or pathway that their identifiers have in BiGG, VMH, KEGG or MetaCyc, so a group may be only a fragment of its pathway.

1. ATP:L-aspartate 4-phosphotransferase (rxn00337_c), EC 2.7.2.4
   ATP + L-Aspartate <-> ADP + 4-Phospho-L-aspartate  (cytosol)
   Genes: 508451_._14_._peg_._1055 or 508451_._14_._peg_._1056 or 508451_._14_._peg_._190

2. L-Aspartate-4-semialdehyde:NADP+ oxidoreductase (phosphorylating) (rxn01643_c), EC 1.2.1.11
   NADPH + H+ + 4-Phospho-L-aspartate -> NADP + Phosphate + L-Aspartate4-semialdehyde  (cytosol)
   Genes: 508451_._14_._peg_._183 or 508451_._14_._peg_._183

3. ATP:(R)-glycerate 3-phosphotransferase (rxn01102_c), EC 2.7.1.31
   ATP + Glycerate <-> ADP + H+ + 3-Phosphoglycerate  (cytosol)
   Genes: 508451_._14_._peg_._1059 or 508451_._14_._peg_._868

4. rxn12191 (rxn12191_c), EC 1.1.1.-, 1.1.1.1
   NADP + Choline <-> NADPH + H+ + Betaine aldehyde  (cytosol)
   Genes: 508451_._14_._peg_._1391 or 508451_._14_._peg_._1418 or 508451_._14_._peg_._1798

5. choline dehydrogenase (rxn10770_c), EC 1.1.1.1
   NAD + Choline <-> NADH + H+ + Betaine aldehyde  (cytosol)
   Genes: 508451_._14_._peg_._1391 or 508451_._14_._peg_._1418 or 508451_._14_._peg_._1798

6. S-Adenosyl-L-methionine:glycine N-methyltransferase (rxn00270_c), EC 2.1.1.156, 2.1.1.162, 2.1.1.20
   S-Adenosyl-homocysteine + H+ + Sarcosine -> S-Adenosyl-L-methionine + Glycine  (cytosol)

7. 5,10-Methylenetetrahydrofolate:glycine hydroxymethyltransferase (rxn00692_c), EC 2.1.2.1
   H2O + Glycine + 5-10-Methylenetetrahydrofolate <-> L-Serine + Tetrahydrofolate  (cytosol)
   Genes: 508451_._14_._peg_._151